EMBL GEMs Helicobacter pylori 26695: Inorganic Ion Transport and Metabolism
Organism: Helicobacter pylori 26695
16 reactions and 2 genes.
The model file names no subsystems; reactions are grouped by the subsystem or pathway that their identifiers have in BiGG, VMH, KEGG or MetaCyc, so a group may be only a fragment of its pathway.

reaction | equation | compartment | EC | gene rule | PMID
Cadmium (+2) transport in via permease (no H+) | Cadmium [periplasm] → Cadmium [cytosol] | several | - | - | -
Chloride transport out via proton antiport (2:1) (periplasm) | H+ [cytosol] + 2 Chloride [periplasm] → 2 Chloride [cytosol] + H+ [periplasm] | several | - | - | -
Cobalt transport in via permease (no H+) | Co2+ [periplasm] → Co2+ [cytosol] | several | - | - | -
Copper transport in via permease (no H+) | Cu2+ [periplasm] → Cu2+ [cytosol] | several | - | - | -
Fe-enterobactin transport via ABC system (periplasm) | ATP [cytosol] + H2O [cytosol] + Fe-enterobactin [periplasm] → ADP [cytosol] + Fe-enterobactin [cytosol] + H+ [cytosol] + Phosphate [cytosol] | several | 3.6.3.34 | - | -
Fe-enterobactin reduction (Fe(III)-unloading) | 2 Fe-enterobactin + Reduced riboflavin → 2 Enterochelin + 2 Fe2+ + 2 H+ + Riboflavin | cytosol | - | - | -
Enterochelin transport (secretion periplasm) | Enterochelin [periplasm] + H+ [periplasm] → H+ [cytosol] + Enterochelin [extracellular space] | several | - | - | -
Potassium transport out via proton antiport (periplasm) | Potassium [cytosol] + H+ [periplasm] → H+ [cytosol] + Potassium [periplasm] | several | - | NP_207269.1 | -
Magnesium (Mg+2) ABC transporter (ubtake, periplasm) | ATP [cytosol] + H2O [cytosol] + Magnesium [periplasm] → ADP [cytosol] + H+ [cytosol] + Magnesium [cytosol] + Phosphate [cytosol] | several | 3.6.3.2 | - | -
Ammonia reversible transport (periplasm) | Ammonium [periplasm] ⇌ Ammonium [cytosol] | several | - | none (spontaneous) | -
Salmochelin S4 Fe III transport via ABC system periplasm | ATP [cytosol] + H2O [cytosol] + Salmochelin-S4-Fe-III [periplasm] → ADP [cytosol] + H+ [cytosol] + Phosphate [cytosol] + Salmochelin-S4-Fe-III [cytosol] | several | - | - | -
Salmochelin S4 Fe III reduction Fe III unloading | Reduced riboflavin + 2 Salmochelin-S4-Fe-III → 2 Fe2+ + 2 H+ + Riboflavin + 2 Salmochelin-S4 | cytosol | - | - | -
Salmochelin S4 transport secretion periplasm | H+ [periplasm] + Salmochelin-S4 [periplasm] → H+ [cytosol] + Salmochelin-S4 [extracellular space] | several | - | - | -
Sulfate transport in via proton symport (periplasm to cytoplasm) | H+ [periplasm] + Sulfate [periplasm] → H+ [cytosol] + Sulfate [cytosol] | several | - | - | -
Zinc (Zn+2) ABC transporter, efflux (periplasm) | ATP [cytosol] + H2O [cytosol] + Zinc [cytosol] → ADP [cytosol] + H+ [cytosol] + Phosphate [cytosol] + Zinc [periplasm] | several | 3.6.3.5 | NP_207584.1 | -
Zinc transport in via permease (no H+) | Zinc [periplasm] → Zinc [cytosol] | several | - | - | -

Genes: NP_207269.1, NP_207584.1